# Cysteine and methionine metabolism - Staphylococcus aureus RF122
KEGG pathway sab00270
Organism: Staphylococcus aureus RF122 (Prokaryotes > Bacteria > Bacilli > Staphylococcus)
Projected from a reference pathway through KEGG orthologs, so not all of it need apply to this organism.
Class: Metabolism > Amino acid metabolism

Methionine biosynthesis, aspartate => homoserine => methionine (module M00017, complete in this genome)
Step 1: L-Aspartate => 4-Phospho-L-aspartate. ATP + L-Aspartate <=> ADP + 4-Phospho-L-aspartate (R00480, EC 2.7.2.4). Catalysed by aspartate kinase: SAB1185c, lysC (SAB1248).
Step 2: 4-Phospho-L-aspartate => L-Aspartate 4-semialdehyde. L-Aspartate 4-semialdehyde + Orthophosphate + NADP+ <=> 4-Phospho-L-aspartate + NADPH + H+ (R02291, EC 1.2.1.11). Catalysed by aspartate-semialdehyde dehydrogenase: asd (SAB1249).
Step 3: L-Aspartate 4-semialdehyde <=> L-Homoserine. L-Homoserine + NAD+ <=> L-Aspartate 4-semialdehyde + NADH + H+ (R01773, EC 1.1.1.3). Catalysed by homoserine dehydrogenase: SAB1186. Alternatively: L-Homoserine + NADP+ <=> L-Aspartate 4-semialdehyde + NADPH + H+ (R01775, EC 1.1.1.3). Catalysed by homoserine dehydrogenase: SAB1186.
Step 4: L-Homoserine <=> O-Succinyl-L-homoserine. Succinyl-CoA + L-Homoserine <=> CoA + O-Succinyl-L-homoserine (R01777, EC 2.3.1.46). Catalysed by homoserine O-acetyltransferase/O-succinyltransferase: SAB0012.
Step 5: O-Succinyl-L-homoserine => L-Cystathionine. O-Succinyl-L-homoserine + L-Cysteine <=> L-Cystathionine + Succinate (R03260, EC 2.5.1.48). Catalysed by cystathionine gamma-synthase: SAB0309c.
Step 6: From the product of step 3: L-Homoserine => O-Phospho-L-homoserine. ATP + L-Homoserine <=> ADP + O-Phospho-L-homoserine (R01771, EC 2.7.1.39). Catalysed by homoserine kinase: thrB (SAB1188).
Step 7: O-Phospho-L-homoserine => L-Cystathionine. Reaction R13363. No gene is listed for this step.
Step 8: L-Cystathionine => L-Homocysteine. L-Cystathionine + H2O <=> L-Homocysteine + Ammonia + Pyruvate (R01286, EC 4.4.1.13). Catalysed by cysteine-S-conjugate beta-lyase: SAB0308c.
Step 9: L-Homocysteine => L-Methionine. 5-Methyltetrahydrofolate + L-Homocysteine <=> Tetrahydrofolate + L-Methionine (R00946, EC 2.1.1.13). Catalysed by methionine synthase / methylenetetrahydrofolate reductase (NADH): metE2 (SAB0307c). Alternatively: 5-Methyltetrahydropteroyltri-L-glutamate + L-Homocysteine <=> Tetrahydropteroyltri-L-glutamate + L-Methionine (R04405, EC 2.1.1.14). Catalysed by 5-methyltetrahydropteroyltriglutamate--homocysteine methyltransferase: metE1 (SAB0306c).

Cysteine biosynthesis, serine => cysteine (module M00021, complete in this genome)
Step 1: L-Serine <=> O-Acetyl-L-serine. L-Serine + Acetyl-CoA <=> O-Acetyl-L-serine + CoA (R00586, EC 2.3.1.30). Catalysed by serine O-acetyltransferase: cysE (SAB0479).
Step 2: O-Acetyl-L-serine + Hydrogen sulfide => L-Cysteine. O-Acetyl-L-serine + Hydrogen sulfide <=> L-Cysteine + Acetate (R00897, EC 2.5.1.47). Catalysed by cysteine synthase: SAB0462.

Cysteine biosynthesis, methionine => cysteine (module M00609, partly present)
Step 1: L-Methionine => S-Adenosyl-L-methionine. Orthophosphate + Diphosphate + S-Adenosyl-L-methionine <=> ATP + L-Methionine + H2O (R00177, EC 2.5.1.6). Catalysed by S-adenosylmethionine synthetase: SAB1645c.
Step 2: S-Adenosyl-L-methionine => S-Adenosyl-L-homocysteine. Reaction R10404. No gene is listed for this step.
Step 3: S-Adenosyl-L-homocysteine => S-Ribosyl-L-homocysteine. S-Adenosyl-L-homocysteine + H2O <=> S-Ribosyl-L-homocysteine + Adenine (R00194, EC 3.2.2.9). Catalysed by adenosylhomocysteine nucleosidase: SAB1471c.
Step 4: S-Ribosyl-L-homocysteine => L-Homocysteine. S-Ribosyl-L-homocysteine <=> (S)-4,5-Dihydroxypentane-2,3-dione + L-Homocysteine (R01291, EC 4.4.1.21). Catalysed by S-ribosylhomocysteine lyase: luxS (SAB2018).
Step 5: L-Homocysteine => L-Cystathionine. O-Acetyl-L-serine + L-Homocysteine <=> L-Cystathionine + Acetate (R10305, EC 2.5.1.134). Catalysed by cystathionine beta-synthase (O-acetyl-L-serine): SAB0409.
Step 6: L-Cystathionine <=> L-Cysteine. L-Cystathionine + H2O <=> L-Cysteine + Ammonia + 2-Oxobutanoate (R01001, EC 4.4.1.1). Catalysed by cystathionine gamma-lyase / homocysteine desulfhydrase: SAB0410.

Further reactions
- 5'-Methylthioadenosine => 5-Methylthio-D-ribose. 5'-Methylthioadenosine + H2O <=> Adenine + 5-Methylthio-D-ribose (R01401, EC 3.2.2.9). Catalysed by adenosylhomocysteine nucleosidase: SAB1471c.
- 5'-Methylthioadenosine => S-Methyl-5-thio-D-ribose 1-phosphate. 5'-Methylthioadenosine + Orthophosphate <=> Adenine + S-Methyl-5-thio-D-ribose 1-phosphate (R01402, EC 2.4.2.28). Catalysed by purine-nucleoside/S-methyl-5'-thioadenosine phosphorylase / adenosine deaminase: SAB1051.
- 4-Methylthio-2-oxobutanoic acid <=> L-Methionine. L-Glutamine + 4-Methylthio-2-oxobutanoic acid <=> 2-Oxoglutaramate + L-Methionine (R12507, EC 2.6.1.117). Catalysed by L-glutamine---4-(methylsulfanyl)-2-oxobutanoate aminotransferase: SAB2433c.
- S-Adenosyl-L-methionine => S-Adenosyl-L-homocysteine. S-Adenosyl-L-methionine + DNA cytosine <=> S-Adenosyl-L-homocysteine + 5-Methylcytosine in DNA (R04858, EC 2.1.1.37). Catalysed by DNA (cytosine-5)-methyltransferase 1: SAB2369c.
- L-Homoserine => O-Acetyl-L-homoserine. Acetyl-CoA + L-Homoserine <=> CoA + O-Acetyl-L-homoserine (R01776, EC 2.3.1.31). Catalysed by homoserine O-acetyltransferase/O-succinyltransferase: SAB0012.
- O-Acetyl-L-homoserine => L-Homocysteine. O-Acetyl-L-homoserine + Thiosulfate + Thioredoxin + H+ <=> L-Homocysteine + Sulfite + Thioredoxin disulfide + Acetate (R02026). Catalysed by cystathionine gamma-synthase: SAB0309c.
- O-Acetyl-L-homoserine => L-Cystathionine. O-Acetyl-L-homoserine + L-Cysteine <=> L-Cystathionine + Acetate (R03217, EC 2.5.1.48). Catalysed by cystathionine gamma-synthase: SAB0309c.
- O-Succinyl-L-homoserine => 2-Oxobutanoate. O-Succinyl-L-homoserine + H2O <=> 2-Oxobutanoate + Succinate + Ammonia (R00999, EC 2.5.1.48). Catalysed by cystathionine gamma-synthase: SAB0309c.
- 2-Oxobutanoate <=> (S)-2-Aminobutanoate. (S)-2-Aminobutanoate + 2-Oxoglutarate <=> 2-Oxobutanoate + L-Glutamate (R10991, EC 2.6.1.42). Catalysed by branched-chain amino acid aminotransferase: SAB0505.
- O-Succinyl-L-homoserine => L-Homocysteine. O-Succinyl-L-homoserine + Hydrogen sulfide <=> L-Homocysteine + Succinate (R01288, EC 2.5.1.48). Catalysed by cystathionine gamma-synthase: SAB0309c.
- L-Cysteine <=> Pyruvate. L-Cysteine + H2O <=> Hydrogen sulfide + Pyruvate + Ammonia (R00782, EC 4.4.1.1, 4.4.1.13). Catalysed by cysteine-S-conjugate beta-lyase: SAB0308c; cystathionine gamma-lyase / homocysteine desulfhydrase: SAB0410.
- Mercaptopyruvate => 3-Mercaptolactate. 3-Mercaptolactate + NAD+ <=> Mercaptopyruvate + NADH + H+ (R03104, EC 1.1.1.27). Catalysed by L-lactate dehydrogenase: SAB0180, ldh (SAB2475c).
- L-Cystine => Thiocysteine. L-Cystine + H2O <=> Pyruvate + Ammonia + Thiocysteine (R02408, EC 4.4.1.1, 4.4.1.13). Catalysed by cysteine-S-conjugate beta-lyase: SAB0308c; cystathionine gamma-lyase / homocysteine desulfhydrase: SAB0410.
- L-Serine => Dehydroalanine. L-Serine <=> Dehydroalanine + H2O (R00590, EC 4.3.1.17). Catalysed by L-serine dehydratase: SAB2404c, SAB2405c.
- 3-Phosphonooxypyruvate <=> 3-Phospho-D-glycerate. 3-Phospho-D-glycerate + NAD+ <=> 3-Phosphonooxypyruvate + NADH + H+ (R01513, EC 1.1.1.95). Catalysed by D-3-phosphoglycerate dehydrogenase / 2-oxoglutarate reductase: SAB1582.
- O-Phospho-L-serine => L-Cysteine. O-Phospho-L-serine + Hydrogen sulfide <=> L-Cysteine + Orthophosphate (R07274, EC 2.5.1.47). Catalysed by cysteine synthase: SAB0462.
- L-Methionine S-oxide => L-Methionine. L-Methionine + Thioredoxin disulfide + H2O <=> L-Methionine S-oxide + Thioredoxin (R02025, EC 1.8.4.14). Catalysed by L-methionine (R)-S-oxide reductase: SAB1577.

Modules complete in this genome
- Cysteine biosynthesis, serine => cysteine (M00021)
- Methionine biosynthesis, aspartate => homoserine => methionine (M00017)
